One subsystem of Polaromonas_sp._JS666_SEED_model (yw595/SEED), a genome-scale metabolic model of Polaromonas sp. JS666: 5 reactions and 14 genes.

- O2 + Phenylpyruvate → CO2 + 2-Hydroxyphenylacetate in the cytosol. Phenylpyruvate:oxygen oxidoreductase (hydroxylating,decarboxylating) (EC 1.13.11.27), encoded by (peg.1098) or (peg.2750) or (peg.2751) or (peg.4285).
- 5-Carboxymethyl-2-hydroxymuconate ⇌ 5-Carboxy-2-oxohept-3-enedioate in the cytosol. 5-Carboxymethyl-2-hydroxymuconate (EC 5.3.3.10), encoded by peg.3435.
- O2 + L-Phenylalanine + Tetrahydrobiopterin → H2O + L-Tyrosine + Dihydrobiopterin in the cytosol. L-Phenylalanine,tetrahydrobiopterin:oxygen oxidoreductase (EC 1.14.16.1), encoded by (peg.3465) or (peg.4287).
- 2,4-Dihydroxyhept-2-enedioate → H2O + 2-Oxohept-3-enedioate in the cytosol. rxn02883 (EC 4.2.1.-), encoded by (peg.1730) or (peg.1766) or (peg.2967).
- 2,4-Dihydroxyhept-2-enedioate → Pyruvate + 4-Oxobutanoate in the cytosol. rxn01203 (EC 4.1.2.-), encoded by (peg.1767) or (peg.2968) or (peg.4049) or (peg.463).

Genes: peg.1098, peg.2750, peg.2751, peg.4285, peg.3435, peg.3465, peg.4287, peg.1730, peg.1766, peg.2967, peg.1767, peg.2968, peg.4049, peg.463

Subsystem: Aromatic amino acid degradation